A KEGG organism pathway
Organism: Cellulomonas sp. ATA003 (Prokaryotes > Bacteria > Actinomycetota > Cellulomonas)
Derived from the reference map by orthology, which does not show that the pathway is active here.
Only part of this genome's gene assignments is listed here.

## Genes
* REH70_07685: branched-chain amino acid ABC transporter permease [K01998]
* secA (REH70_03780): preprotein translocase subunit SecA [K03070; EC 7.4.2.8]
* secG (REH70_07885): preprotein translocase subunit SecG [K03075]
* secY (REH70_01565): preprotein translocase subunit SecY [K03076]

Name of this pathway: Quorum sensing - Cellulomonas sp. ATA003
KEGG pathway cela02024
Class: Cellular Processes > Cellular community - prokaryotes

Quorum sensing (QS) is a regulatory system that allows bacteria to share information about cell density and adjust gene expression accordingly. All QS bacteria produce and release chemical signal molecules called autoinducers (AIs) that increase in concentration as a function of cell density. The most commonly studied AIs belong to one of the following three categories: acylated homoserine lactones, also referred to as AI-1, used by Gram-negative bacteria; peptide signals, used by Gram-positive bacteria; and AI-2, used by both Gram-negative and Gram-positive bacteria. QS can be divided into at least 4 steps: production of AIs by the bacterial cell; release of AIs, either actively or passively, into the surrounding environment; recognition of AIs by specific receptors; and leading to changes in gene regulation once they exceed a threshold concentration. The processes controlled by QS include virulence, competence, conjugation, antibiotic production, motility, sporulation, and biofilm formation.
